AGORA2 Salmonella enterica subsp enterica serovar Typhi str CT18: CoA synthesis
Organism: Salmonella enterica subsp enterica serovar Typhi str CT18
13 reactions and 14 genes.

reaction | equation | compartment | EC | gene rule | PMID
r0578: ATP:Pantothenate 4-Phosphotransferase | ATP + pantetheine <-> ADP + H+ + Pantetheine 4-phosphate | cytosol | 2.7.1.33 | 220341.7.3815_7.peg | -
PTPAT: Phosphopantetheine Adenylyltransferase (Ec 2.7.7.3) | ATP + H+ + Pantetheine 4-phosphate -> Dephospho-CoA + Diphosphate | cytosol | - | 220341.7.4154_15.peg | -
DPCOAK: Dephospho Coenzyme A Kinase | ATP + Dephospho-CoA -> ADP + CoA + H+ | cytosol | 2.7.1.24 | 220341.7.162_12.peg | -
2DHPL: 2 dehydropantoate formaldehyde lyase 3 methyl 2 oxobutanoate forming | 2-Dehydropantoate <-> 3-methyl-2-oxobutanoate + formaldehyde | cytosol | - | STY3709 | -
MOHMT: 3-methyl-2-oxobutanoate hydroxymethyltransferase | 3-methyl-2-oxobutanoate + H2O + 5,10-Methylenetetrahydrofolate -> 2-Dehydropantoate + 5,6,7,8-Tetrahydrofolate | cytosol | 2.1.2.11 | 220341.7.203.peg | -
DPR: 2-dehydropantoate 2-reductase | 2-Dehydropantoate + H+ + NADPH -> NADP+ + (R)-Pantoate | cytosol | 1.1.1.169 | 220341.7.2867.peg or 220341.7.474.peg | -
PANTS: pantothenate synthase | beta-alanine + ATP + (R)-Pantoate -> AMP + H+ + (R)-Pantothenate + Diphosphate | cytosol | 6.3.2.1 | 220341.7.202.peg | -
PNTK: Pantothenate Kinase | ATP + (R)-Pantothenate -> D-4-Phosphopantothenate + ADP + H+ | cytosol | 2.7.1.33 | 220341.7.3815_7.peg | -
PPNCL3: Phosphopantothenate-Cysteine Ligase | D-4-Phosphopantothenate + ATP + L-cysteine -> N-((R)-4-Phosphopantothenoyl)-L-cysteine + AMP + H+ + Diphosphate | cytosol | 6.3.2.-, 6.3.2.5 | STY4064 | -
PPCDC: Phosphopantothenoylcysteine Decarboxylase | N-((R)-4-Phosphopantothenoyl)-L-cysteine + H+ -> CO2 + Pantetheine 4-phosphate | cytosol | 4.1.1.36 | 220341.7.4149.peg | -
r0671: (R)-4-Phosphopantothenate:L-Cysteine Ligase Ec:6.3.2.5 | D-4-Phosphopantothenate + CTP + L-cysteine -> N-((R)-4-Phosphopantothenoyl)-L-cysteine + CMP + H+ + Diphosphate | cytosol | 6.3.2.5 | 220341.7.4149.peg | -
ACPS1: acyl-carrier protein synthase | apoprotein + CoA -> acyl carrier protein + H+ + adenosine 3,5-bismonophosphate(4-) | cytosol | 2.7.8.7 | NP_457106.1 or STY2823 | -
ACPpds: [acyl-carrier-protein] phosphodiesterase | acyl carrier protein + H2O -> apoprotein + H+ + Pantetheine 4-phosphate | cytosol | 3.1.4.14 | NP_455862.1 or STY0441 | -